Biosynthesis of cofactors - Sphingopyxis macrogoltabida EY-1
KEGG pathway smag01240
Organism: Sphingopyxis macrogoltabida EY-1 (Prokaryotes > Bacteria > Alphaproteobacteria > Sphingopyxis)
Projected from a reference pathway through KEGG orthologs, so not all of it need apply to this organism.
Class: Pathway map

[NAD biosynthesis, aspartate => quinolinate => NAD (module M00115, complete in this genome)]
Step 1: L-Aspartate => Iminoaspartate. L-Aspartate + Oxygen <=> Iminoaspartate + Hydrogen peroxide (R00481, EC 1.4.3.16). Catalysed by L-aspartate oxidase: AN936_21435. Alternatively: L-Aspartate + NAD+ <=> Iminoaspartate + NADH + H+ (R07410, EC 1.4.1.21). Catalysed by aspartate dehydrogenase: AN936_00625, AN936_00695. Alternatively: L-Aspartate + NADP+ <=> Iminoaspartate + NADPH + H+ (R07407, EC 1.4.1.21). Catalysed by aspartate dehydrogenase: AN936_00625, AN936_00695.
Step 2: Iminoaspartate => Quinolinate. Quinolinate + 2 H2O + Orthophosphate <=> Iminoaspartate + Glycerone phosphate (R04292, EC 2.5.1.72). Catalysed by quinolinate synthase: AN936_03675.
Step 3: Quinolinate => Nicotinate D-ribonucleotide. Nicotinate D-ribonucleotide + Diphosphate + CO2 <=> Quinolinate + 5-Phospho-alpha-D-ribose 1-diphosphate (R03348, EC 2.4.2.19). Catalysed by nicotinate-nucleotide pyrophosphorylase (carboxylating): AN936_07360.
Step 4: Nicotinate D-ribonucleotide => Deamino-NAD+. ATP + Nicotinate D-ribonucleotide <=> Diphosphate + Deamino-NAD+ (R03005, EC 2.7.7.18). Catalysed by nicotinate-nucleotide adenylyltransferase: AN936_17215.
Step 5: Deamino-NAD+ => NAD+. ATP + Deamino-NAD+ + Ammonia <=> AMP + Diphosphate + NAD+ (R00189, EC 6.3.1.5). Catalysed by NAD+ synthase: AN936_20850.

[Pyrimidine ribonucleotide biosynthesis, UMP => UDP/UTP,CDP/CTP (module M00052, complete in this genome)]
Step 1: UMP <=> UDP. ATP + UMP <=> ADP + UDP (R00158, EC 2.7.4.22). Catalysed by uridylate kinase: pyrH (AN936_04270).
Step 2: UDP <=> UTP. ATP + UDP <=> ADP + UTP (R00156, EC 2.7.4.6). Catalysed by nucleoside-diphosphate kinase: ndk (AN936_11935).
Step 3: UTP => CTP. ATP + UTP + Ammonia <=> ADP + Orthophosphate + CTP (R00571, EC 6.3.4.2). Catalysed by CTP synthase: AN936_07530. Alternatively: ATP + UTP + L-Glutamine + H2O <=> ADP + Orthophosphate + CTP + L-Glutamate (R00573, EC 6.3.4.2). Catalysed by CTP synthase: AN936_07530.
Step 4: CTP <=> CDP. ATP + CDP <=> ADP + CTP (R00570, EC 2.7.4.6). Catalysed by nucleoside-diphosphate kinase: ndk.

[Coenzyme A biosynthesis, pantothenate => CoA (module M00120, complete in this genome)]
Step 1: Pantothenate => D-4'-Phosphopantothenate. ATP + Pantothenate <=> ADP + D-4'-Phosphopantothenate (R03018, EC 2.7.1.33). Catalysed by type III pantothenate kinase: AN936_09220.
Step 2: D-4'-Phosphopantothenate => (R)-4'-Phosphopantothenoyl-L-cysteine. CTP + D-4'-Phosphopantothenate + L-Cysteine <=> CMP + Diphosphate + (R)-4'-Phosphopantothenoyl-L-cysteine (R04231, EC 6.3.2.5). Catalysed by phosphopantothenoylcysteine decarboxylase / phosphopantothenate---cysteine ligase: AN936_22470.
Step 3: (R)-4'-Phosphopantothenoyl-L-cysteine => Pantetheine 4'-phosphate. (R)-4'-Phosphopantothenoyl-L-cysteine <=> Pantetheine 4'-phosphate + CO2 (R03269, EC 4.1.1.36). Catalysed by phosphopantothenoylcysteine decarboxylase / phosphopantothenate---cysteine ligase: AN936_22470.
Step 4: Pantetheine 4'-phosphate => Dephospho-CoA. ATP + Pantetheine 4'-phosphate <=> Diphosphate + Dephospho-CoA (R03035, EC 2.7.7.3). Catalysed by pantetheine-phosphate adenylyltransferase: AN936_01560.
Step 5: Dephospho-CoA => CoA. ATP + Dephospho-CoA <=> ADP + CoA (R00130, EC 2.7.1.24). Catalysed by dephospho-CoA kinase: AN936_20540.

[Biotin biosynthesis, pimeloyl-ACP/CoA => biotin (module M00123, complete in this genome)]
Step 1: Pimeloyl-[acyl-carrier protein] => 8-Amino-7-oxononanoate. Pimeloyl-[acyl-carrier protein] + L-Alanine <=> 8-Amino-7-oxononanoate + Acyl-carrier protein + CO2 (R10124, EC 2.3.1.47). Catalysed by 8-amino-7-oxononanoate synthase: AN936_06075, AN936_11450.
Step 2: New starting compound: Pimeloyl-CoA => 8-Amino-7-oxononanoate. Pimeloyl-CoA + L-Alanine <=> 8-Amino-7-oxononanoate + CoA + CO2 (R03210, EC 2.3.1.47). Catalysed by 8-amino-7-oxononanoate synthase: AN936_06075, AN936_11450.
Step 3: 8-Amino-7-oxononanoate => 7,8-Diaminononanoate. S-Adenosyl-L-methionine + 8-Amino-7-oxononanoate <=> S-Adenosyl-4-methylthio-2-oxobutanoate + 7,8-Diaminononanoate (R03231, EC 2.6.1.62). Catalysed by adenosylmethionine---8-amino-7-oxononanoate aminotransferase: AN936_11460.
Step 4: 7,8-Diaminononanoate => Dethiobiotin. ATP + 7,8-Diaminononanoate + CO2 <=> ADP + Orthophosphate + Dethiobiotin (R03182, EC 6.3.3.3). Catalysed by dethiobiotin synthetase: AN936_11455.
Step 5: Dethiobiotin => Biotin. Dethiobiotin + Sulfur donor + 2 S-Adenosyl-L-methionine + 2 e- + 2 H+ <=> Biotin + 2 L-Methionine + 2 5'-Deoxyadenosine (R01078, EC 2.8.1.6). Catalysed by biotin synthase: AN936_07840.

[Molybdenum cofactor biosynthesis, GTP => molybdenum cofactor (module M00880, complete in this genome)]
Step 1: GTP => (8S)-3',8-Cyclo-7,8-dihydroguanosine 5'-triphosphate. GTP + S-Adenosyl-L-methionine + Reduced acceptor <=> (8S)-3',8-Cyclo-7,8-dihydroguanosine 5'-triphosphate + 5'-Deoxyadenosine + L-Methionine + Acceptor (R09394, EC 4.1.99.22). Catalysed by GTP 3',8-cyclase: AN936_02965.
Step 2: (8S)-3',8-Cyclo-7,8-dihydroguanosine 5'-triphosphate => Precursor Z. (8S)-3',8-Cyclo-7,8-dihydroguanosine 5'-triphosphate + H2O <=> Precursor Z + Diphosphate (R11372, EC 4.6.1.17). Catalysed by cyclic pyranopterin monophosphate synthase: moaC (AN936_07490).
Step 3: Precursor Z => Molybdopterin. Precursor Z + 2 Thiocarboxy-[sulfur-carrier protein] <=> Molybdopterin + 2 Sulfur-carrier protein (R09395, EC 2.8.1.12). Catalysed by molybdopterin synthase catalytic subunit: AN936_07390.
Step 4: Molybdopterin => Adenylated molybdopterin. ATP + Molybdopterin <=> Diphosphate + Adenylated molybdopterin (R09726, EC 2.7.7.75). Catalysed by molybdopterin adenylyltransferase: AN936_07575.
Step 5: Adenylated molybdopterin => Molybdoenzyme molybdenum cofactor. Adenylated molybdopterin + Molybdate <=> Molybdoenzyme molybdenum cofactor + AMP + H2O (R09735, EC 2.10.1.1). Catalysed by molybdopterin molybdotransferase: AN936_06735, AN936_07485.

[Adenine ribonucleotide biosynthesis, IMP => ADP,ATP (module M00049, complete in this genome)]
Step 1: IMP => N6-(1,2-Dicarboxyethyl)-AMP. GTP + IMP + L-Aspartate <=> GDP + Orthophosphate + N6-(1,2-Dicarboxyethyl)-AMP (R01135, EC 6.3.4.4). Catalysed by adenylosuccinate synthase: AN936_14655, AN936_15555.
Step 2: N6-(1,2-Dicarboxyethyl)-AMP => AMP. N6-(1,2-Dicarboxyethyl)-AMP <=> Fumarate + AMP (R01083, EC 4.3.2.2). Catalysed by adenylosuccinate lyase: AN936_08790.
Step 3: AMP => ADP. ATP + AMP <=> 2 ADP (R00127, EC 2.7.4.3). Catalysed by adenylate kinase: AN936_20760.
Step 4: ADP => ATP. ATP + NDP <=> ADP + Nucleoside triphosphate (R00331, EC 2.7.4.6). Catalysed by nucleoside-diphosphate kinase: ndk.

[Lipoic acid biosynthesis, plants and bacteria, octanoyl-ACP => dihydrolipoyl-E2/H (module M00881, complete in this genome)]
Step 1: Octanoyl-[acp] => [Lipoyl-carrier protein E2]-N6-octanoyl-L-lysine. Octanoyl-[acp] + Lipoyl-carrier protein E2 <=> [Lipoyl-carrier protein E2]-N6-octanoyl-L-lysine + Acyl-carrier protein (R12427, EC 2.3.1.181). Catalysed by lipoyl(octanoyl) transferase: AN936_09585.
Step 2: [Lipoyl-carrier protein E2]-N6-octanoyl-L-lysine => Enzyme N6-(dihydrolipoyl)lysine. [Lipoyl-carrier protein E2]-N6-octanoyl-L-lysine + [Fe-S] cluster scaffold protein carrying a [4Fe-4S]2+ cluster + 2 S-Adenosyl-L-methionine + 2 Reduced [2Fe-2S] ferredoxin + 8 H+ <=> Enzyme N6-(dihydrolipoyl)lysine + [Fe-S] cluster scaffold protein + 2 Hydrogen sulfide + 4 Fe2+ + 2 L-Methionine + 2 5'-Deoxyadenosine + 2 Oxidized [2Fe-2S] ferredoxin (R12423, EC 2.8.1.8). Catalysed by lipoyl synthase: AN936_08870.
Step 3: From the substrate of step 1: Octanoyl-[acp] => [Glycine cleavage system H]-N6-octanoyl-L-lysine. Octanoyl-[acp] + Glycine cleavage system H <=> [Glycine cleavage system H]-N6-octanoyl-L-lysine + Acyl-carrier protein (R12428, EC 2.3.1.181). Catalysed by lipoyl(octanoyl) transferase: AN936_09585.
Step 4: [Glycine cleavage system H]-N6-octanoyl-L-lysine => Dihydrolipoylprotein. [Glycine cleavage system H]-N6-octanoyl-L-lysine + [Fe-S] cluster scaffold protein carrying a [4Fe-4S]2+ cluster + 2 S-Adenosyl-L-methionine + 2 Reduced [2Fe-2S] ferredoxin + 8 H+ <=> Dihydrolipoylprotein + [Fe-S] cluster scaffold protein + 2 Hydrogen sulfide + 4 Fe2+ + 2 L-Methionine + 2 5'-Deoxyadenosine + 2 Oxidized [2Fe-2S] ferredoxin (R12424, EC 2.8.1.8). Catalysed by lipoyl synthase: AN936_08870.

[Glutathione biosynthesis, glutamate => glutathione (module M00118, complete in this genome)]
Step 1: L-Glutamate => gamma-L-Glutamyl-L-cysteine. ATP + L-Glutamate + L-Cysteine <=> ADP + Orthophosphate + gamma-L-Glutamyl-L-cysteine (R00894, EC 6.3.2.2). Catalysed by glutamate---cysteine ligase: AN936_17825.
Step 2: gamma-L-Glutamyl-L-cysteine => Glutathione. ATP + gamma-L-Glutamyl-L-cysteine + Glycine <=> ADP + Orthophosphate + Glutathione (R00497, EC 6.3.2.3). Catalysed by glutathione synthase: AN936_13565.

[Heme biosynthesis, plants and bacteria, glutamate => heme (module M00121, partly present)]
Step 1: L-Glutamate => L-Glutamyl-tRNA(Glu). tRNA(Glu) + L-Glutamate + ATP <=> L-Glutamyl-tRNA(Glu) + Diphosphate + AMP (R05578, EC 6.1.1.17). Catalysed by glutamyl-tRNA synthetase: AN936_07470, AN936_20855.
Step 2: L-Glutamyl-tRNA(Glu) => (S)-4-Amino-5-oxopentanoate. Reaction R04109. No gene is listed for this step.
Step 3: (S)-4-Amino-5-oxopentanoate => 5-Aminolevulinate. 5-Aminolevulinate <=> (S)-4-Amino-5-oxopentanoate (R02272, EC 5.4.3.8). Catalysed by glutamate-1-semialdehyde 2,1-aminomutase: AN936_07195.
Step 4: 5-Aminolevulinate => Porphobilinogen. 2 5-Aminolevulinate <=> Porphobilinogen + 2 H2O (R00036, EC 4.2.1.24). Catalysed by porphobilinogen synthase: AN936_16485.
Step 5: Porphobilinogen => Hydroxymethylbilane. 4 Porphobilinogen + H2O <=> Hydroxymethylbilane + 4 Ammonia (R00084, EC 2.5.1.61). Catalysed by hydroxymethylbilane synthase: AN936_20345.
Step 6: Hydroxymethylbilane => Uroporphyrinogen III. Hydroxymethylbilane <=> Uroporphyrinogen III + H2O (R03165, EC 4.2.1.75). Catalysed by uroporphyrinogen-III synthase: AN936_20340.
Step 7: Uroporphyrinogen III => Coproporphyrinogen III. Uroporphyrinogen III <=> Coproporphyrinogen III + 4 CO2 (R03197, EC 4.1.1.37). Catalysed by uroporphyrinogen decarboxylase: AN936_20520.
Step 8: Coproporphyrinogen III => Protoporphyrinogen IX. Coproporphyrinogen III + Oxygen <=> Protoporphyrinogen IX + 2 CO2 + 2 H2O (R03220, EC 1.3.3.3). Catalysed by coproporphyrinogen III oxidase: AN936_09570. Alternatively: Coproporphyrinogen III + 2 S-Adenosyl-L-methionine <=> Protoporphyrinogen IX + 2 CO2 + 2 L-Methionine + 2 5'-Deoxyadenosine (R06895, EC 1.3.98.3). Catalysed by oxygen-independent coproporphyrinogen III oxidase: AN936_19760.
Step 9: Protoporphyrinogen IX => Protoporphyrin. Protoporphyrinogen IX + 3 Acceptor <=> Protoporphyrin + 3 Reduced acceptor (R12605, EC 1.3.99.-). Catalysed by protoporphyrinogen IX oxidase: AN936_20515.
Step 10: Protoporphyrin => Heme. Protoporphyrin + Fe2+ <=> Heme + 2 H+ (R00310, EC 4.98.1.1). Catalysed by protoporphyrin/coproporphyrin ferrochelatase: hemH (AN936_17630).

[Riboflavin biosynthesis, plants and bacteria, GTP => riboflavin/FMN/FAD (module M00125, partly present)]
Step 1: GTP => 2,5-Diamino-6-(5-phospho-D-ribosylamino)pyrimidin-4(3H)-one. GTP + 4 H2O <=> Formate + 2,5-Diamino-6-(5-phospho-D-ribosylamino)pyrimidin-4(3H)-one + 2 Orthophosphate (R00425, EC 3.5.4.25). Catalysed by GTP cyclohydrolase II: AN936_18760; 3,4-dihydroxy 2-butanone 4-phosphate synthase / GTP cyclohydrolase II: AN936_21020.
Step 2: 2,5-Diamino-6-(5-phospho-D-ribosylamino)pyrimidin-4(3H)-one => 5-Amino-6-(5'-phosphoribosylamino)uracil. 2,5-Diamino-6-(5-phospho-D-ribosylamino)pyrimidin-4(3H)-one + H2O <=> 5-Amino-6-(5'-phosphoribosylamino)uracil + Ammonia (R03459, EC 3.5.4.26). Catalysed by diaminohydroxyphosphoribosylaminopyrimidine deaminase / 5-amino-6-(5-phosphoribosylamino)uracil reductase: AN936_20965.
Step 3: 5-Amino-6-(5'-phosphoribosylamino)uracil => 5-Amino-6-(5'-phospho-D-ribitylamino)uracil. 5-Amino-6-(5'-phospho-D-ribitylamino)uracil + NADP+ <=> 5-Amino-6-(5'-phosphoribosylamino)uracil + NADPH + H+ (R03458, EC 1.1.1.193). Catalysed by diaminohydroxyphosphoribosylaminopyrimidine deaminase / 5-amino-6-(5-phosphoribosylamino)uracil reductase: AN936_20965.
Step 4: 5-Amino-6-(5'-phospho-D-ribitylamino)uracil => 5-Amino-6-(1-D-ribitylamino)uracil. Reaction R07280. No gene is listed for this step.
Step 5: New starting compound: D-Ribulose 5-phosphate => L-3,4-Dihydroxybutan-2-one 4-phosphate. D-Ribulose 5-phosphate <=> L-3,4-Dihydroxybutan-2-one 4-phosphate + Formate (R07281, EC 4.1.99.12). Catalysed by 3,4-dihydroxy 2-butanone 4-phosphate synthase / GTP cyclohydrolase II: AN936_21020.
Step 6: 5-Amino-6-(1-D-ribitylamino)uracil + L-3,4-Dihydroxybutan-2-one 4-phosphate => 6,7-Dimethyl-8-(D-ribityl)lumazine. 5-Amino-6-(1-D-ribitylamino)uracil + L-3,4-Dihydroxybutan-2-one 4-phosphate <=> 6,7-Dimethyl-8-(D-ribityl)lumazine + 2 H2O + Orthophosphate (R04457, EC 2.5.1.78). Catalysed by 6,7-dimethyl-8-ribityllumazine synthase: AN936_21015.
Step 7: 6,7-Dimethyl-8-(D-ribityl)lumazine => Riboflavin. 2 6,7-Dimethyl-8-(D-ribityl)lumazine <=> Riboflavin + 5-Amino-6-(1-D-ribitylamino)uracil (R00066, EC 2.5.1.9). Catalysed by riboflavin synthase: AN936_20970.
Step 8: Riboflavin => FMN. ATP + Riboflavin <=> ADP + FMN (R00549, EC 2.7.1.26). Catalysed by riboflavin kinase / FMN adenylyltransferase: AN936_17870.
Step 9: FMN => FAD. ATP + FMN <=> Diphosphate + FAD (R00161, EC 2.7.7.2). Catalysed by riboflavin kinase / FMN adenylyltransferase: AN936_17870.

[Pimeloyl-ACP biosynthesis, BioC-BioH pathway, malonyl-ACP => pimeloyl-ACP (module M00572, partly present)]
Step 1: Malonyl-[acyl-carrier protein] => Malonyl-[acp] methyl ester. Reaction R09543. No gene is listed for this step.
Step 2: Malonyl-[acp] methyl ester => 3-Ketoglutaryl-[acp] methyl ester. Malonyl-[acp] methyl ester + Malonyl-[acyl-carrier protein] <=> 3-Ketoglutaryl-[acp] methyl ester + CO2 + Acyl-carrier protein (R10115, EC 2.3.1.179). Catalysed by 3-oxoacyl-[acyl-carrier-protein] synthase II: AN936_13490.
Step 3: 3-Ketoglutaryl-[acp] methyl ester => 3-Hydroxyglutaryl-[acp] methyl ester. 3-Ketoglutaryl-[acp] methyl ester + NADPH + H+ <=> 3-Hydroxyglutaryl-[acp] methyl ester + NADP+ (R10116, EC 1.1.1.100). Catalysed by 3-oxoacyl-[acyl-carrier protein] reductase: AN936_02015, AN936_04400, AN936_05580, AN936_05975, AN936_08195, AN936_08200, AN936_08210, AN936_08215, AN936_12705, AN936_16250, AN936_17360, AN936_17955.
Step 4: 3-Hydroxyglutaryl-[acp] methyl ester => Enoylglutaryl-[acp] methyl ester. 3-Hydroxyglutaryl-[acp] methyl ester <=> Enoylglutaryl-[acp] methyl ester + H2O (R10117, EC 4.2.1.59). Catalysed by 3-hydroxyacyl-[acyl-carrier-protein] dehydratase: AN936_04310.
Step 5: Enoylglutaryl-[acp] methyl ester => Glutaryl-[acp] methyl ester. Enoylglutaryl-[acp] methyl ester + NADPH + H+ <=> Glutaryl-[acp] methyl ester + NADP+ (R10118, EC 1.3.1.10). Catalysed by enoyl-[acyl-carrier protein] reductase I: AN936_15020.
Step 6: Glutaryl-[acp] methyl ester => 3-Ketopimeloyl-[acp] methyl ester. Glutaryl-[acp] methyl ester + Malonyl-[acyl-carrier protein] <=> 3-Ketopimeloyl-[acp] methyl ester + CO2 + Acyl-carrier protein (R10119, EC 2.3.1.179). Catalysed by 3-oxoacyl-[acyl-carrier-protein] synthase II: AN936_13490.
Step 7: 3-Ketopimeloyl-[acp] methyl ester => 3-Hydroxypimeloyl-[acp] methyl ester. 3-Ketopimeloyl-[acp] methyl ester + NADPH + H+ <=> 3-Hydroxypimeloyl-[acp] methyl ester + NADP+ (R10120, EC 1.1.1.100). Catalysed by 3-oxoacyl-[acyl-carrier protein] reductase: AN936_02015, AN936_04400, AN936_05580, AN936_05975, AN936_08195, AN936_08200, AN936_08210, AN936_08215, AN936_12705, AN936_16250, AN936_17360, AN936_17955.
Step 8: 3-Hydroxypimeloyl-[acp] methyl ester => Enoylpimeloyl-[acp] methyl ester. 3-Hydroxypimeloyl-[acp] methyl ester <=> Enoylpimeloyl-[acp] methyl ester + H2O (R10121, EC 4.2.1.59). Catalysed by 3-hydroxyacyl-[acyl-carrier-protein] dehydratase: AN936_04310.
Step 9: Enoylpimeloyl-[acp] methyl ester => Pimeloyl-[acyl-carrier protein] methyl ester. Enoylpimeloyl-[acp] methyl ester + NADPH + H+ <=> Pimeloyl-[acyl-carrier protein] methyl ester + NADP+ (R10122, EC 1.3.1.10). Catalysed by enoyl-[acyl-carrier protein] reductase I: AN936_15020.
Step 10: Pimeloyl-[acyl-carrier protein] methyl ester => Pimeloyl-[acyl-carrier protein]. Reaction R09725. No gene is listed for this step.

[Siroheme biosynthesis, glutamyl-tRNA => siroheme (module M00846, partly present)]
Step 1: L-Glutamyl-tRNA(Glu) => (S)-4-Amino-5-oxopentanoate. Reaction R04109. No gene is listed for this step.
Step 2: (S)-4-Amino-5-oxopentanoate => 5-Aminolevulinate. Reaction R02272 (AN936_07195), as in step 3 of module M00121.
Step 3: 5-Aminolevulinate => Porphobilinogen. Reaction R00036 (AN936_16485), as in step 4 of module M00121.
Step 4: Porphobilinogen => Hydroxymethylbilane. Reaction R00084 (AN936_20345), as in step 5 of module M00121.
Step 5: Hydroxymethylbilane => Uroporphyrinogen III. Reaction R03165 (AN936_20340), as in step 6 of module M00121.
Step 6: Uroporphyrinogen III => Precorrin 2. 2 S-Adenosyl-L-methionine + Uroporphyrinogen III <=> 2 S-Adenosyl-L-homocysteine + Precorrin 2 (R03194, EC 2.1.1.107). Catalysed by uroporphyrin-III C-methyltransferase / precorrin-2 dehydrogenase / sirohydrochlorin ferrochelatase: AN936_15655; uroporphyrin-III C-methyltransferase: AN936_06740, AN936_06870.
Step 7: Precorrin 2 => Sirohydrochlorin. Precorrin 2 + NAD+ <=> Sirohydrochlorin + NADH + H+ (R03947, EC 1.3.1.76). Catalysed by uroporphyrin-III C-methyltransferase / precorrin-2 dehydrogenase / sirohydrochlorin ferrochelatase: AN936_15655.
Step 8: Sirohydrochlorin => Siroheme. Siroheme + 2 H+ <=> Fe2+ + Sirohydrochlorin (R02864, EC 4.99.1.4). Catalysed by uroporphyrin-III C-methyltransferase / precorrin-2 dehydrogenase / sirohydrochlorin ferrochelatase: AN936_15655.

[NAD biosynthesis, tryptophan => quinolinate => NAD (module M00912, partly present)]
Step 1: L-Tryptophan => L-Formylkynurenine. L-Tryptophan + Oxygen <=> L-Formylkynurenine (R00678, EC 1.13.11.11). Catalysed by tryptophan 2,3-dioxygenase: AN936_11275.
Step 2: L-Formylkynurenine => L-Kynurenine. L-Formylkynurenine + H2O <=> Formate + L-Kynurenine (R01959, EC 3.5.1.9). Catalysed by arylformamidase: AN936_11270.
Step 3: L-Kynurenine => 3-Hydroxy-L-kynurenine. Reaction R01960. No gene is listed for this step.
Step 4: 3-Hydroxy-L-kynurenine => 3-Hydroxyanthranilate. 3-Hydroxy-L-kynurenine + H2O <=> 3-Hydroxyanthranilate + L-Alanine (R02668, EC 3.7.1.3). Catalysed by kynureninase: AN936_00670, AN936_11265.
Step 5: 3-Hydroxyanthranilate => 2-Amino-3-carboxymuconate semialdehyde. 3-Hydroxyanthranilate + Oxygen <=> 2-Amino-3-carboxymuconate semialdehyde (R02665, EC 1.13.11.6). Catalysed by 3-hydroxyanthranilate 3,4-dioxygenase: AN936_00750.
Step 6: 2-Amino-3-carboxymuconate semialdehyde => Quinolinate. Quinolinate + H2O <=> 2-Amino-3-carboxymuconate semialdehyde (R04293). Non-enzymatic.
Step 7: Quinolinate => Nicotinate D-ribonucleotide. Reaction R03348 (AN936_07360), as in step 3 of module M00115.
Step 8: Nicotinate D-ribonucleotide => Deamino-NAD+. Reaction R03005 (AN936_17215), as in step 4 of module M00115.
Step 9: Deamino-NAD+ => NAD+. Reaction R00189 (AN936_20850), as in step 5 of module M00115.

[De novo pyrimidine biosynthesis, glutamine (+ PRPP) => UMP (module M00051, partly present)]
Step 1: L-Glutamine => Carbamoyl phosphate. 2 ATP + L-Glutamine + HCO3- + H2O <=> 2 ADP + Orthophosphate + L-Glutamate + Carbamoyl phosphate (R00575, EC 6.3.5.5). Catalysed by carbamoyl-phosphate synthase large subunit: AN936_03085; carbamoyl-phosphate synthase small subunit: AN936_03080.
Step 2: Carbamoyl phosphate => N-Carbamoyl-L-aspartate. Carbamoyl phosphate + L-Aspartate <=> Orthophosphate + N-Carbamoyl-L-aspartate (R01397, EC 2.1.3.2). Catalysed by aspartate carbamoyltransferase catalytic subunit: pyrB (AN936_04810).
Step 3: N-Carbamoyl-L-aspartate => (S)-Dihydroorotate. (S)-Dihydroorotate + H2O <=> N-Carbamoyl-L-aspartate (R01993, EC 3.5.2.3). Catalysed by dihydroorotase: AN936_04805, AN936_10770.
Step 4: (S)-Dihydroorotate => Orotate. (S)-Dihydroorotate + Quinone <=> Orotate + Hydroquinone (R01868, EC 1.3.5.2). Catalysed by dihydroorotate dehydrogenase: AN936_14930.
Step 5: Orotate + 5-Phospho-alpha-D-ribose 1-diphosphate => Orotidine 5'-phosphate. Orotidine 5'-phosphate + Diphosphate <=> Orotate + 5-Phospho-alpha-D-ribose 1-diphosphate (R01870, EC 2.4.2.10). Catalysed by orotate phosphoribosyltransferase: AN936_10670.
Step 6: Orotidine 5'-phosphate => UMP. Orotidine 5'-phosphate <=> UMP + CO2 (R00965, EC 4.1.1.23). Catalysed by orotidine-5'-phosphate decarboxylase: AN936_08780.

[Ubiquinone biosynthesis, prokaryotes, chorismate (+ polyprenyl-PP) => ubiquinol (module M00117, partly present)]
Step 1: Chorismate <=> 4-Hydroxybenzoate. Reaction R01302. No gene is listed for this step.
Step 2: 4-Hydroxybenzoate + all-trans-Polyprenyl diphosphate => 4-Hydroxy-3-polyprenylbenzoate. all-trans-Polyprenyl diphosphate + 4-Hydroxybenzoate <=> 4-Hydroxy-3-polyprenylbenzoate + Diphosphate (R05000, EC 2.5.1.39). Catalysed by 4-hydroxybenzoate polyprenyltransferase: AN936_17790.
Step 3: 4-Hydroxy-3-polyprenylbenzoate => 2-Polyprenylphenol. Reaction R04985. No gene is listed for this step.
Step 4: 2-Polyprenylphenol => 2-Polyprenyl-6-hydroxyphenol. Reaction R08768. No gene is listed for this step.
Step 5: 2-Polyprenyl-6-hydroxyphenol => 2-Polyprenyl-6-methoxyphenol. 2-Polyprenyl-6-hydroxyphenol + S-Adenosyl-L-methionine <=> 2-Polyprenyl-6-methoxyphenol + S-Adenosyl-L-homocysteine (R08769, EC 2.1.1.222). Catalysed by 2-polyprenyl-6-hydroxyphenyl methylase / 3-demethylubiquinone-9 3-methyltransferase: AN936_13965.
Step 6: 2-Polyprenyl-6-methoxyphenol => 2-Methoxy-6-all-trans-polyprenyl-1,4-benzoquinol. 2-Polyprenyl-6-methoxyphenol + Oxygen <=> 2-Methoxy-6-all-trans-polyprenyl-1,4-benzoquinol + H2O (R12658, EC 1.14.13.-). Catalysed by 2-octaprenyl-6-methoxyphenol hydroxylase: AN936_18740.
Step 7: 2-Methoxy-6-all-trans-polyprenyl-1,4-benzoquinol => 5-Methoxy-2-methyl-3-(all-trans-polyprenyl)benzene-1,4-diol. S-Adenosyl-L-methionine + 2-Methoxy-6-all-trans-polyprenyl-1,4-benzoquinol <=> S-Adenosyl-L-homocysteine + 5-Methoxy-2-methyl-3-(all-trans-polyprenyl)benzene-1,4-diol (R09737, EC 2.1.1.201). Catalysed by demethylmenaquinone methyltransferase / 2-methoxy-6-polyprenyl-1,4-benzoquinol methylase: ubiE (AN936_22490).
Step 8: 5-Methoxy-2-methyl-3-(all-trans-polyprenyl)benzene-1,4-diol => 3-Demethylubiquinol. 5-Methoxy-2-methyl-3-(all-trans-polyprenyl)benzene-1,4-diol + Reduced acceptor + Oxygen <=> 3-Demethylubiquinol + Acceptor + H2O (R12067, EC 1.14.99.60). Catalysed by 3-demethoxyubiquinol 3-hydroxylase: AN936_17185.
Step 9: 3-Demethylubiquinol => Ubiquinol. S-Adenosyl-L-methionine + 3-Demethylubiquinol <=> S-Adenosyl-L-homocysteine + Ubiquinol (R12657, EC 2.1.1.64). Catalysed by 2-polyprenyl-6-hydroxyphenyl methylase / 3-demethylubiquinone-9 3-methyltransferase: AN936_13965.

[Thiamine biosynthesis, prokaryotes, AIR (+ DXP/tyrosine) => TMP/TPP (module M00127, partly present)]
Step 1: Sulfur-carrier protein => Adenylyl-[sulfur-carrier protein]. Reaction R07459. No gene is listed for this step.
Step 2: Adenylyl-[sulfur-carrier protein] => Thiocarboxy-[sulfur-carrier protein]. Reaction R07461. No gene is listed for this step.
Step 3: New starting compound: L-Tyrosine => Iminoglycine. Reaction R10246. No gene is listed for this step.
Step 4: 1-Deoxy-D-xylulose 5-phosphate + Iminoglycine + Thiocarboxy-[sulfur-carrier protein] => 2-[(2R,5Z)-2-Carboxy-4-methylthiazol-5(2H)-ylidene]ethyl phosphate. 1-Deoxy-D-xylulose 5-phosphate + Iminoglycine + Thiocarboxy-[sulfur-carrier protein] <=> 2-[(2R,5Z)-2-Carboxy-4-methylthiazol-5(2H)-ylidene]ethyl phosphate + Sulfur-carrier protein + 2 H2O (R10247, EC 2.8.1.10). Catalysed by thiazole synthase: AN936_12195.
Step 5: 2-[(2R,5Z)-2-Carboxy-4-methylthiazol-5(2H)-ylidene]ethyl phosphate => 2-(2-Carboxy-4-methylthiazol-5-yl)ethyl phosphate. Reaction R09977. No gene is listed for this step.
Step 6: New starting compound: Aminoimidazole ribotide => 4-Amino-2-methyl-5-(phosphooxymethyl)pyrimidine. Aminoimidazole ribotide + S-Adenosyl-L-methionine <=> 4-Amino-2-methyl-5-(phosphooxymethyl)pyrimidine + 5'-Deoxyadenosine + L-Methionine + Formate + CO (R03472, EC 4.1.99.17). Catalysed by phosphomethylpyrimidine synthase: AN936_22195.
Step 7: 4-Amino-2-methyl-5-(phosphooxymethyl)pyrimidine => 4-Amino-5-hydroxymethyl-2-methylpyrimidine diphosphate. ATP + 4-Amino-2-methyl-5-(phosphooxymethyl)pyrimidine <=> ADP + 4-Amino-5-hydroxymethyl-2-methylpyrimidine diphosphate (R04509, EC 2.7.4.7). Catalysed by hydroxymethylpyrimidine/phosphomethylpyrimidine kinase: AN936_09820.
Step 8: 4-Amino-5-hydroxymethyl-2-methylpyrimidine diphosphate + 2-(2-Carboxy-4-methylthiazol-5-yl)ethyl phosphate => Thiamin monophosphate. 4-Amino-5-hydroxymethyl-2-methylpyrimidine diphosphate + 2-(2-Carboxy-4-methylthiazol-5-yl)ethyl phosphate <=> Thiamin monophosphate + Diphosphate + CO2 (R10712, EC 2.5.1.3). Catalysed by thiamine-phosphate pyrophosphorylase: AN936_09340, AN936_21085.
Step 9: Thiamin monophosphate => Thiamin diphosphate. ATP + Thiamin monophosphate <=> ADP + Thiamin diphosphate (R00617, EC 2.7.4.16). Catalysed by thiamine-monophosphate kinase: AN936_13650.

[Pyridoxal phosphate biosynthesis, erythrose-4P => pyridoxal-P (module M00124, partly present)]
Step 1: D-Erythrose 4-phosphate <=> 4-Phospho-D-erythronate. Reaction R01825. No gene is listed for this step.
Step 2: 4-Phospho-D-erythronate <=> 2-Oxo-3-hydroxy-4-phosphobutanoate. Reaction R04210. No gene is listed for this step.
Step 3: 2-Oxo-3-hydroxy-4-phosphobutanoate <=> O-Phospho-4-hydroxy-L-threonine. O-Phospho-4-hydroxy-L-threonine + 2-Oxoglutarate <=> 2-Oxo-3-hydroxy-4-phosphobutanoate + L-Glutamate (R05085, EC 2.6.1.52). Catalysed by phosphoserine aminotransferase: AN936_15535.
Step 4: O-Phospho-4-hydroxy-L-threonine => 2-Amino-3-oxo-4-phosphonooxybutyrate. O-Phospho-4-hydroxy-L-threonine + NAD+ <=> 2-Amino-3-oxo-4-phosphonooxybutyrate + NADH + H+ (R05681, EC 1.1.1.262). Catalysed by 4-hydroxythreonine-4-phosphate dehydrogenase: pdxA (AN936_11960).
Step 5: 2-Amino-3-oxo-4-phosphonooxybutyrate => 3-Amino-2-oxopropyl phosphate. 2-Amino-3-oxo-4-phosphonooxybutyrate <=> 3-Amino-2-oxopropyl phosphate + CO2 (R07406, EC 1.1.1.262). Catalysed by 4-hydroxythreonine-4-phosphate dehydrogenase: pdxA.
Step 6: 3-Amino-2-oxopropyl phosphate => Pyridoxine phosphate. 3-Amino-2-oxopropyl phosphate + 1-Deoxy-D-xylulose 5-phosphate <=> Pyridoxine phosphate + Orthophosphate + 2 H2O (R05838, EC 2.6.99.2). Catalysed by pyridoxine 5-phosphate synthase: AN936_10675.
Step 7: Pyridoxine phosphate => Pyridoxal phosphate. Pyridoxine phosphate + Oxygen <=> Hydrogen peroxide + Pyridoxal phosphate (R00278, EC 1.4.3.5). Catalysed by pyridoxamine 5'-phosphate oxidase: AN936_15035.

[C1-unit interconversion, prokaryotes (module M00140, partly present)]
Step 1: Tetrahydrofolate => 5,10-Methylenetetrahydrofolate. 5,10-Methylenetetrahydrofolate + Glycine + H2O <=> Tetrahydrofolate + L-Serine (R00945, EC 2.1.2.1). Catalysed by glycine hydroxymethyltransferase: AN936_03185, glyA (AN936_10320).
Step 2: 5,10-Methylenetetrahydrofolate <=> 5,10-Methenyltetrahydrofolate. 5,10-Methylenetetrahydrofolate + NADP+ <=> 5,10-Methenyltetrahydrofolate + NADPH (R01220, EC 1.5.1.5). Catalysed by methylenetetrahydrofolate dehydrogenase (NADP+) / methenyltetrahydrofolate cyclohydrolase: AN936_03855, AN936_19120.
Step 3: 5,10-Methenyltetrahydrofolate <=> 10-Formyltetrahydrofolate. 5,10-Methenyltetrahydrofolate + H2O <=> 10-Formyltetrahydrofolate + H+ (R01655, EC 3.5.4.9). Catalysed by methylenetetrahydrofolate dehydrogenase (NADP+) / methenyltetrahydrofolate cyclohydrolase: AN936_03855, AN936_19120.
Step 4: 10-Formyltetrahydrofolate => Tetrahydrofolate. Reaction R00943. No gene is listed for this step.

[Pantothenate biosynthesis, valine/L-aspartate => pantothenate (module M00119, partly present)]
Step 1: L-Valine <=> 3-Methyl-2-oxobutanoic acid. L-Valine + 2-Oxoglutarate <=> 3-Methyl-2-oxobutanoic acid + L-Glutamate (R01214, EC 2.6.1.42). Catalysed by branched-chain amino acid aminotransferase: AN936_06205.
Step 2: 3-Methyl-2-oxobutanoic acid => 2-Dehydropantoate. 5,10-Methylenetetrahydrofolate + 3-Methyl-2-oxobutanoic acid + H2O <=> Tetrahydrofolate + 2-Dehydropantoate (R01226, EC 2.1.2.11). Catalysed by 3-methyl-2-oxobutanoate hydroxymethyltransferase: AN936_01485.
Step 3: 2-Dehydropantoate => (R)-Pantoate. Reaction R02472. No gene is listed for this step.
Step 4: New starting compound: L-Aspartate => beta-Alanine. Reaction R00489. No gene is listed for this step.
Step 5: (R)-Pantoate + beta-Alanine => Pantothenate. ATP + (R)-Pantoate + beta-Alanine <=> AMP + Diphosphate + Pantothenate (R02473, EC 6.3.2.1). Catalysed by pantoate--beta-alanine ligase: AN936_20905.

[Further reactions]
  Hydrogenobyrinate a,c diamide => Cob(II)yrinate a,c diamide. Hydrogenobyrinate a,c diamide + Cobalt ion + ATP + H2O <=> Cob(II)yrinate a,c diamide + Orthophosphate + ADP + H+ (R05227, EC 6.6.1.2). Catalysed by cobaltochelatase CobS: AN936_15110; cobaltochelatase CobT: AN936_15130.
  Demethylmenaquinol => Menaquinol. Demethylmenaquinol + S-Adenosyl-L-methionine <=> Menaquinol + S-Adenosyl-L-homocysteine (R09736, EC 2.1.1.163). Catalysed by demethylmenaquinone methyltransferase / 2-methoxy-6-polyprenyl-1,4-benzoquinol methylase: ubiE.
  Cob(II)yrinate a,c diamide => Adenosyl cobyrinate a,c diamide. 2 ATP + 2 Cob(II)yrinate a,c diamide + [Reduced NADPH---hemoprotein reductase] <=> 2 Triphosphate + 2 Adenosyl cobyrinate a,c diamide + [Oxidized NADPH---hemoprotein reductase] (R12184, EC 2.5.1.17). Catalysed by cob(I)alamin adenosyltransferase: AN936_19185.
  Coproporphyrin III => Fe-coproporphyrin III. Fe-coproporphyrin III + 2 H+ <=> Coproporphyrin III + Fe2+ (R11329, EC 4.99.1.9). Catalysed by protoporphyrin/coproporphyrin ferrochelatase: hemH.
  D-Fructose 6-phosphate => D-Mannose 6-phosphate. D-Mannose 6-phosphate <=> D-Fructose 6-phosphate (R00772, EC 5.3.1.8). Catalysed by mannose-6-phosphate isomerase: AN936_01670.
  Glycine => 5-Aminolevulinate. Succinyl-CoA + Glycine <=> 5-Aminolevulinate + CoA + CO2 (R00830, EC 2.3.1.37). Catalysed by 5-aminolevulinate synthase: AN936_07720.
  6-(Hydroxymethyl)-7,8-dihydropterin => Dihydropteroate. 6-(Hydroxymethyl)-7,8-dihydropterin + 4-Aminobenzoate <=> Dihydropteroate + H2O (R03066, EC 2.5.1.15). Catalysed by dihydropteroate synthase: AN936_09800.
  6-Hydroxymethyl-7,8-dihydropterin diphosphate => Dihydropteroate. 6-Hydroxymethyl-7,8-dihydropterin diphosphate + 4-Aminobenzoate <=> Diphosphate + Dihydropteroate (R03067, EC 2.5.1.15). Catalysed by dihydropteroate synthase: AN936_09800.
  Dihydropteroate => Dihydrofolate. ATP + Dihydropteroate + L-Glutamate <=> ADP + Orthophosphate + Dihydrofolate (R02237, EC 6.3.2.12, 6.3.2.17). Catalysed by dihydrofolate synthase / folylpolyglutamate synthase: AN936_08750.
  Dihydrofolate <=> Tetrahydrofolate. Tetrahydrofolate + NAD+ <=> Dihydrofolate + NADH + H+ (R00936, EC 1.5.1.3). Catalysed by dihydrofolate reductase: AN936_17860.
  Dihydrofolate <=> Tetrahydrofolate. Tetrahydrofolate + NADP+ <=> Dihydrofolate + NADPH + H+ (R00939, EC 1.5.1.3). Catalysed by dihydrofolate reductase: AN936_17860.
  D-Glucose 1-phosphate => UDP-glucose. UTP + D-Glucose 1-phosphate <=> Diphosphate + UDP-glucose (R00289, EC 2.7.7.9). Catalysed by UTP--glucose-1-phosphate uridylyltransferase: AN936_01195.
  UDP-glucose => UDP-glucuronate. UDP-glucose + H2O + 2 NAD+ <=> UDP-glucuronate + 2 NADH + 2 H+ (R00286, EC 1.1.1.22). Catalysed by UDPglucose 6-dehydrogenase: AN936_19055.
  L-Gulonate => L-Gulono-1,4-lactone. L-Gulono-1,4-lactone + H2O <=> L-Gulonate (R02933, EC 3.1.1.17). Catalysed by gluconolactonase: AN936_01810, AN936_08120, AN936_12125.
  Thiamin monophosphate => Thiamine. Thiamin monophosphate + H2O <=> Thiamine + Orthophosphate (R02135, EC 3.1.3.1). Catalysed by alkaline phosphatase: AN936_23890.
  3-Aminopropanal => beta-Alanine. 3-Aminopropanal + NAD+ + H2O <=> beta-Alanine + NADH + H+ (R00904, EC 1.2.1.3). Catalysed by aldehyde dehydrogenase (NAD+): AN936_08155, AN936_08315, AN936_13240, AN936_13265, AN936_15245, AN936_16320.
  8-Amino-7-(carboxyamino)nonanoate => Dethiobiotin. 8-Amino-7-(carboxyamino)nonanoate + ATP <=> Dethiobiotin + ADP + Orthophosphate (R12934, EC 6.3.3.3). Catalysed by dethiobiotin synthetase: AN936_11455.
  7,8-Dihydroneopterin 3'-triphosphate => 7,8-Dihydroneopterin. 7,8-Dihydroneopterin 3'-triphosphate + 3 H2O <=> 7,8-Dihydroneopterin + 3 Orthophosphate (R04620, EC 3.1.3.1). Catalysed by alkaline phosphatase: AN936_23890; alkaline phosphatase D: AN936_06360, AN936_17240.
  Chorismate => 4-Amino-4-deoxychorismate. Chorismate + L-Glutamine <=> 4-Amino-4-deoxychorismate + L-Glutamate (R01716, EC 2.6.1.85). Catalysed by para-aminobenzoate synthetase / 4-amino-4-deoxychorismate lyase: AN936_16965.
  4-Amino-4-deoxychorismate => 4-Aminobenzoate. 4-Amino-4-deoxychorismate <=> 4-Aminobenzoate + Pyruvate (R05553, EC 4.1.3.38). Catalysed by para-aminobenzoate synthetase / 4-amino-4-deoxychorismate lyase: AN936_16965.
  Phylloquinone => Phylloquinol. Phylloquinone + NADH + H+ <=> Phylloquinol + NAD+ (R03816, EC 1.6.5.2). Catalysed by NAD(P)H dehydrogenase (quinone): AN936_25095.
  Heme => Heme O. Heme + H2O + trans,trans-Farnesyl diphosphate <=> Heme O + Diphosphate (R07411, EC 2.5.1.141). Catalysed by heme o synthase: AN936_10655.
  Heme O => Heme A. Heme O + H2O + 2 Acceptor <=> Heme A + 2 Reduced acceptor (R07412, EC 1.17.99.9). Catalysed by heme a synthase: AN936_01225.
  GTP => 7,8-Dihydroneopterin 3'-triphosphate. GTP + H2O <=> 7,8-Dihydroneopterin 3'-triphosphate + Formate (R00424, EC 3.5.4.16). Catalysed by GTP cyclohydrolase IA: AN936_12740.
  4-Methyl-5-(2-phosphooxyethyl)thiazole + 4-Amino-5-hydroxymethyl-2-methylpyrimidine diphosphate => Thiamin monophosphate. 4-Amino-5-hydroxymethyl-2-methylpyrimidine diphosphate + 4-Methyl-5-(2-phosphooxyethyl)thiazole <=> Diphosphate + Thiamin monophosphate (R03223, EC 2.5.1.3). Catalysed by thiamine-phosphate pyrophosphorylase: AN936_09340, AN936_21085.
  Menaquinone => Menaquinol. Menaquinone + H+ + NADH <=> Menaquinol + NAD+ (R02964, EC 1.6.5.2). Catalysed by NAD(P)H dehydrogenase (quinone): AN936_25095.
  NAD+ => NADP+. ATP + NAD+ <=> ADP + NADP+ (R00104, EC 2.7.1.23). Catalysed by NAD+ kinase: ppnK (AN936_02960).
  Dihydrofolate <=> Folate. Dihydrofolate + NAD+ <=> Folate + NADH + H+ (R02235, EC 1.5.1.3). Catalysed by dihydrofolate reductase: AN936_17860.
  Folate => Tetrahydrofolate. Tetrahydrofolate + 2 NAD+ <=> Folate + 2 NADH + 2 H+ (R00937, EC 1.5.1.3). Catalysed by dihydrofolate reductase: AN936_17860.
  Tetrahydrofolate <=> THF-L-glutamate. ATP + Tetrahydrofolate + L-Glutamate <=> ADP + Orthophosphate + THF-L-glutamate (R00942, EC 6.3.2.17). Catalysed by dihydrofolate synthase / folylpolyglutamate synthase: AN936_08750.
  Folate => Tetrahydrofolate. Tetrahydrofolate + 2 NADP+ <=> Folate + 2 NADPH + 2 H+ (R00940, EC 1.5.1.3). Catalysed by dihydrofolate reductase: AN936_17860.
  Dihydrofolate <=> Folate. Dihydrofolate + NADP+ <=> Folate + NADPH + H+ (R02236, EC 1.5.1.3). Catalysed by dihydrofolate reductase: AN936_17860.
  UDP-glucuronate <=> UDP-D-galacturonate (R01385, EC 5.1.3.6). Catalysed by UDP-glucuronate 4-epimerase: AN936_18570.
  4-Amino-5-hydroxymethyl-2-methylpyrimidine => 4-Amino-2-methyl-5-(phosphooxymethyl)pyrimidine. ATP + 4-Amino-5-hydroxymethyl-2-methylpyrimidine <=> ADP + 4-Amino-2-methyl-5-(phosphooxymethyl)pyrimidine (R03471, EC 2.7.1.49). Catalysed by hydroxymethylpyrimidine/phosphomethylpyrimidine kinase: AN936_09820.
  Enzyme N6-(dihydrolipoyl)lysine <=> Enzyme N6-(lipoyl)lysine. Enzyme N6-(dihydrolipoyl)lysine + NAD+ <=> Enzyme N6-(lipoyl)lysine + NADH + H+ (R07618, EC 1.8.1.4). Catalysed by dihydrolipoyl dehydrogenase: AN936_01355, AN936_07940.
  L-Methionine => S-Adenosyl-L-methionine. Orthophosphate + Diphosphate + S-Adenosyl-L-methionine <=> ATP + L-Methionine + H2O (R00177, EC 2.5.1.6). Catalysed by S-adenosylmethionine synthetase: AN936_02640.
  Cob(I)alamin => Cobamide coenzyme. ATP + Cob(I)alamin <=> Triphosphate + Cobamide coenzyme (R01492, EC 2.5.1.17). Catalysed by cob(I)alamin adenosyltransferase: AN936_19185.
  3-(4-Hydroxyphenyl)pyruvate => Homogentisate. 3-(4-Hydroxyphenyl)pyruvate + Oxygen <=> Homogentisate + CO2 (R02521, EC 1.13.11.27). Catalysed by 4-hydroxyphenylpyruvate dioxygenase: AN936_00405.
  L-Cysteine => [Enzyme]-S-sulfanylcysteine. [Enzyme]-cysteine + L-Cysteine <=> [Enzyme]-S-sulfanylcysteine + L-Alanine (R07460, EC 2.8.1.7). Catalysed by cysteine desulfurase: AN936_10295.
  7,8-Dihydrobiopterin => Tetrahydrobiopterin. Tetrahydrobiopterin + NADP+ <=> 7,8-Dihydrobiopterin + NADPH + H+ (R11765, EC 1.5.1.3). Catalysed by dihydrofolate reductase: AN936_17860.
  THF-polyglutamate <=> THF-polyglutamate. ATP + THF-polyglutamate(n) + L-Glutamate <=> ADP + Orthophosphate + THF-polyglutamate(n+1) (R04241, EC 6.3.2.17). Catalysed by dihydrofolate synthase / folylpolyglutamate synthase: AN936_08750.

[Other genes on the map]
  AN936_08470: 2-amino-4-hydroxy-6-hydroxymethyldihydropteridine pyrophosphokinase [K00950; EC 2.7.6.3]

[Modules complete in this genome]
  Adenine ribonucleotide biosynthesis, IMP => ADP,ATP (M00049)
  Pyrimidine ribonucleotide biosynthesis, UMP => UDP/UTP,CDP/CTP (M00052)
  NAD biosynthesis, aspartate => quinolinate => NAD (M00115)
  Glutathione biosynthesis, glutamate => glutathione (M00118)
  Coenzyme A biosynthesis, pantothenate => CoA (M00120)
  Biotin biosynthesis, pimeloyl-ACP/CoA => biotin (M00123)
  Lipoic acid biosynthesis, plants and bacteria, octanoyl-ACP => dihydrolipoyl-E2/H (M00881)
  Molybdenum cofactor biosynthesis, GTP => molybdenum cofactor (M00880)
